A KEGG organism pathway
Organism: Streptomyces sp. JL2001 (Prokaryotes > Bacteria > Actinomycetota > Streptomyces)
Genes are placed on KEGG's reference pathway by orthology. The organism may not use every step.
Only part of this genome's gene assignments is listed here.

Genes
- prcA (ACE1OA_28095): proteasome alpha subunit [K03432; EC 3.4.25.1]
- prcB (ACE1OA_28090): proteasome beta subunit [K03433; EC 3.4.25.1]

Name of this pathway: Proteasome - Streptomyces sp. JL2001
KEGG pathway stjl03050
Class: Genetic Information Processing > Folding, sorting and degradation

The proteasome is a protein-destroying apparatus involved in many essential cellular functions, such as regulation of cell cycle, cell differentiation, signal transduction pathways, antigen processing for appropriate immune responses, stress signaling, inflammatory responses, and apoptosis. It is capable of degrading a variety of cellular proteins in a rapid and timely fashion and most substrate proteins are modified by ubiquitin before their degradation by the proteasome. The proteasome is a large protein complex consisting of a proteolytic core called the 20S particle and ancillary factors that regulate its activity in various ways. The most common form is the 26S proteasome containing one 20S core particle and two 19S regulatory particles that enable the proteasome to degrade ubiquitinated proteins by an ATP-dependent mechanism. Another form is the immunoproteasome containing two 11S regulatory particles, PA28 alpha and PA28 beta, which are induced by interferon gamma under the conditions of intensified immune response. Other regulatory particles include PA28 gamma and PA200. Although PA28 gamma also belongs to a family of activators of the 20S proteasome, it is localized within the nucleus and forms a homoheptamer. PA28 gamma has been implicated in the regulation of cell cycle progression and apoptosis. PA200 has been identified as a large nuclear protein that stimulates proteasomal hydrolysis of peptides.
